# Microbial metabolism in diverse environments - Paenibacillus pabuli (part 1 of 2)
KEGG pathway ppab01120
Organism: Paenibacillus pabuli (Prokaryotes > Bacteria > Bacilli > Paenibacillus)
Derived from the reference map by orthology, which does not show that the pathway is active here.
Class: Pathway map

[Pentose phosphate pathway (Pentose phosphate cycle) (module M00004, complete in this genome)]
1. beta-D-Glucose 6-phosphate <=> D-Glucono-1,5-lactone 6-phosphate. beta-D-Glucose 6-phosphate + NADP+ <=> D-Glucono-1,5-lactone 6-phosphate + NADPH + H+ (R02736, EC 1.1.1.363, 1.1.1.49). Catalysed by glucose-6-phosphate 1-dehydrogenase: KET34_21490, KET34_28955, KET34_29030. Alternatively: beta-D-Glucose 6-phosphate + NAD+ <=> D-Glucono-1,5-lactone 6-phosphate + NADH + H+ (R10907, EC 1.1.1.363). Catalysed by glucose-6-phosphate 1-dehydrogenase: KET34_21490, KET34_28955, KET34_29030.
2. D-Glucono-1,5-lactone 6-phosphate <=> 6-Phospho-D-gluconate. D-Glucono-1,5-lactone 6-phosphate + H2O <=> 6-Phospho-D-gluconate (R02035, EC 3.1.1.31). Catalysed by 6-phosphogluconolactonase: KET34_02600, KET34_13880.
3. 6-Phospho-D-gluconate <=> D-Ribulose 5-phosphate. 6-Phospho-D-gluconate + NADP+ <=> D-Ribulose 5-phosphate + CO2 + NADPH + H+ (R01528, EC 1.1.1.44). Catalysed by 6-phosphogluconate dehydrogenase: gndA (KET34_21480), gndA (KET34_23710), gnd (KET34_28950). Alternatively: 6-Phospho-D-gluconate + NAD+ <=> D-Ribulose 5-phosphate + CO2 + NADH + H+ (R10221, EC 1.1.1.343). Catalysed by 6-phosphogluconate dehydrogenase: gndA, gnd.
4. D-Ribulose 5-phosphate <=> D-Xylulose 5-phosphate (R01529, EC 5.1.3.1). Catalysed by ribulose-phosphate 3-epimerase: KET34_23445.
5. From the product of step 3: D-Ribulose 5-phosphate <=> D-Ribose 5-phosphate. D-Ribose 5-phosphate <=> D-Ribulose 5-phosphate (R01056, EC 5.3.1.6). Catalysed by ribose 5-phosphate isomerase A: rpiA (KET34_12160).
6. D-Ribose 5-phosphate + D-Xylulose 5-phosphate <=> Sedoheptulose 7-phosphate + D-Glyceraldehyde 3-phosphate. Sedoheptulose 7-phosphate + D-Glyceraldehyde 3-phosphate <=> D-Ribose 5-phosphate + D-Xylulose 5-phosphate (R01641, EC 2.2.1.1). Catalysed by transketolase: tkt (KET34_07685), tkt (KET34_18005).
7. Sedoheptulose 7-phosphate + D-Glyceraldehyde 3-phosphate <=> D-Erythrose 4-phosphate + D-Fructose 6-phosphate (R08575, EC 2.2.1.2). Catalysed by transaldolase: fsa (KET34_21485), fsa (KET34_28945).
8. D-Erythrose 4-phosphate + D-Xylulose 5-phosphate <=> D-Fructose 6-phosphate + D-Glyceraldehyde 3-phosphate. D-Fructose 6-phosphate + D-Glyceraldehyde 3-phosphate <=> D-Erythrose 4-phosphate + D-Xylulose 5-phosphate (R01067, EC 2.2.1.1). Catalysed by transketolase: tkt.
9. D-Fructose 6-phosphate <=> alpha-D-Glucose 6-phosphate. alpha-D-Glucose 6-phosphate <=> D-Fructose 6-phosphate (R13199, EC 5.3.1.9). Catalysed by glucose-6-phosphate isomerase: KET34_07695.
10. alpha-D-Glucose 6-phosphate <=> beta-D-Glucose 6-phosphate (R02739, EC 5.3.1.9). Catalysed by glucose-6-phosphate isomerase: KET34_07695.

[Galacturonate degradation, bacteria, galacturonate => pyruvate + glyceraldehyde-3P (module M00631, complete in this genome)]
1. D-Galacturonate <=> D-Tagaturonate (R01983, EC 5.3.1.12). Catalysed by glucuronate isomerase: uxaC (KET34_32285).
2. D-Tagaturonate <=> D-Altronate. D-Altronate + NAD+ <=> D-Tagaturonate + NADH + H+ (R02555, EC 1.1.1.58). Catalysed by tagaturonate reductase: KET34_12255.
3. D-Altronate <=> 2-Dehydro-3-deoxy-D-gluconate. D-Altronate <=> 2-Dehydro-3-deoxy-D-gluconate + H2O (R01540, EC 4.2.1.7). Catalysed by altronate hydrolase: KET34_12260.
4. 2-Dehydro-3-deoxy-D-gluconate <=> 2-Dehydro-3-deoxy-6-phospho-D-gluconate. ATP + 2-Dehydro-3-deoxy-D-gluconate <=> ADP + 2-Dehydro-3-deoxy-6-phospho-D-gluconate (R01541, EC 2.7.1.45). Catalysed by 2-dehydro-3-deoxygluconokinase: KET34_19545, KET34_27265.
5. 2-Dehydro-3-deoxy-6-phospho-D-gluconate <=> Pyruvate + D-Glyceraldehyde 3-phosphate. 2-Dehydro-3-deoxy-6-phospho-D-gluconate <=> D-Glyceraldehyde 3-phosphate + Pyruvate (R05605, EC 4.1.2.14). Catalysed by 2-dehydro-3-deoxyphosphogluconate aldolase / (4S)-4-hydroxy-2-oxoglutarate aldolase: KET34_27260, KET34_29490.

[Formaldehyde assimilation, ribulose monophosphate pathway (module M00345, complete in this genome)]
1. D-Ribulose 5-phosphate + Formaldehyde <=> D-arabino-Hex-3-ulose 6-phosphate (R05338, EC 4.1.2.43). Catalysed by 3-hexulose-6-phosphate synthase: hxlA (KET34_13885).
2. D-arabino-Hex-3-ulose 6-phosphate <=> D-Fructose 6-phosphate (R05339, EC 5.3.1.27). Catalysed by 6-phospho-3-hexuloisomerase: hxlB (KET34_13890).
3. D-Fructose 6-phosphate <=> D-Fructose 1,6-bisphosphate. ATP + D-Fructose 6-phosphate <=> ADP + D-Fructose 1,6-bisphosphate (R00756, EC 2.7.1.11). Catalysed by 6-phosphofructokinase 1: pfkA (KET34_11525).
4. D-Fructose 1,6-bisphosphate <=> D-Glyceraldehyde 3-phosphate. D-Fructose 1,6-bisphosphate <=> Glycerone phosphate + D-Glyceraldehyde 3-phosphate (R01068, EC 4.1.2.13). Catalysed by fructose-bisphosphate aldolase, class II: fba (KET34_00600), KET34_02430, KET34_32690.

[Assimilatory sulfate reduction, sulfate => H2S (module M00176, complete in this genome)]
1. Sulfate <=> Adenylyl sulfate. ATP + Sulfate <=> Diphosphate + Adenylyl sulfate (R00529, EC 2.7.7.4). Catalysed by bifunctional enzyme CysN/CysC: KET34_04230; sulfate adenylyltransferase subunit 2: cysD (KET34_04225).
2. Adenylyl sulfate <=> 3'-Phosphoadenylyl sulfate. ATP + Adenylyl sulfate <=> ADP + 3'-Phosphoadenylyl sulfate (R00509, EC 2.7.1.25). Catalysed by adenylylsulfate kinase: cysC (KET34_10215); bifunctional enzyme CysN/CysC: KET34_04230.
3. 3'-Phosphoadenylyl sulfate <=> Sulfite. Thioredoxin + 3'-Phosphoadenylyl sulfate <=> Thioredoxin disulfide + Sulfite + Adenosine 3',5'-bisphosphate (R02021, EC 1.8.4.8). Catalysed by phosphoadenosine phosphosulfate reductase: KET34_30510.
4. Sulfite <=> Hydrogen sulfide. Hydrogen sulfide + 3 NADP+ + 3 H2O <=> Sulfite + 3 NADPH + 3 H+ (R00858, EC 1.8.1.2). Catalysed by sulfite reductase (NADPH) flavoprotein alpha-component: KET34_14780; sulfite reductase (NADPH) hemoprotein beta-component: cysI (KET34_14785).

[Assimilatory nitrate reduction, nitrate => ammonia (module M00531, complete in this genome)]
1. Nitrate <=> Nitrite. Nitrite + Acceptor + H2O <=> Nitrate + Reduced acceptor (R00798, EC 1.7.99.-). Catalysed by assimilatory nitrate reductase catalytic subunit: KET34_04820.
2. Nitrite <=> Ammonia. Ammonia + 3 NAD+ + 2 H2O <=> Nitrite + 3 NADH + 3 H+ (R00787, EC 1.7.1.4). Catalysed by nitrite reductase [NAD(P)H] small subunit: nirD (KET34_24785), nirD (KET34_33005); nitrite reductase [NAD(P)H] large subunit: KET34_04815, nirB (KET34_24780), nirB (KET34_33000). Alternatively: Ammonia + 3 NADP+ + 2 H2O <=> Nitrite + 3 NADPH + 3 H+ (R00789, EC 1.7.1.4). Catalysed by nitrite reductase [NAD(P)H] small subunit: nirD; nitrite reductase [NAD(P)H] large subunit: KET34_04815, nirB.

[Phosphate acetyltransferase-acetate kinase pathway, acetyl-CoA => acetate (module M00579, complete in this genome)]
1. Acetyl-CoA <=> Acetyl phosphate. Acetyl-CoA + Orthophosphate <=> CoA + Acetyl phosphate (R00230, EC 2.3.1.8). Catalysed by putative phosphotransacetylase: KET34_13020.
2. Acetyl phosphate <=> Acetate. ATP + Acetate <=> ADP + Acetyl phosphate (R00315, EC 2.7.2.1). Catalysed by acetate kinase: KET34_21930.

[CAM (Crassulacean acid metabolism), dark (module M00168, complete in this genome)]
1. Phosphoenolpyruvate + CO2 <=> Oxaloacetate. Orthophosphate + Oxaloacetate <=> H2O + Phosphoenolpyruvate + CO2 (R00345, EC 4.1.1.31). Catalysed by phosphoenolpyruvate carboxylase: ppc (KET34_30380).
2. Oxaloacetate <=> (S)-Malate. (S)-Malate + NAD+ <=> Oxaloacetate + NADH + H+ (R00342, EC 1.1.1.37). Catalysed by malate dehydrogenase: mdh (KET34_10515).

[Reductive pentose phosphate cycle (Calvin cycle) (module M00165, partly present)]
1. CO2 + D-Ribulose 1,5-bisphosphate <=> 3-Phospho-D-glycerate. Reaction R00024. No gene is listed for this step.
2. 3-Phospho-D-glycerate <=> 3-Phospho-D-glyceroyl phosphate. ATP + 3-Phospho-D-glycerate <=> ADP + 3-Phospho-D-glyceroyl phosphate (R01512, EC 2.7.2.3). Catalysed by phosphoglycerate kinase: KET34_00915.
3. 3-Phospho-D-glyceroyl phosphate <=> D-Glyceraldehyde 3-phosphate. D-Glyceraldehyde 3-phosphate + Orthophosphate + NAD+ <=> 3-Phospho-D-glyceroyl phosphate + NADH + H+ (R01061, EC 1.2.1.12). Catalysed by glyceraldehyde 3-phosphate dehydrogenase (phosphorylating): gap (KET34_00910), gap (KET34_26520), gap (KET34_26555).
4. D-Glyceraldehyde 3-phosphate <=> Glycerone phosphate (R01015, EC 5.3.1.1). Catalysed by triosephosphate isomerase (TIM): tpiA (KET34_00920).
5. D-Glyceraldehyde 3-phosphate + Glycerone phosphate <=> D-Fructose 1,6-bisphosphate. Reaction R01068 (fba, KET34_02430, KET34_32690), as in step 4 of module M00345.
6. D-Fructose 1,6-bisphosphate <=> D-Fructose 6-phosphate. D-Fructose 1,6-bisphosphate + H2O <=> D-Fructose 6-phosphate + Orthophosphate (R00762, EC 3.1.3.11). Catalysed by fructose-1,6-bisphosphatase II: glpX (KET34_16985); fructose-1,6-bisphosphatase III: KET34_18970.
7. D-Fructose 6-phosphate + D-Glyceraldehyde 3-phosphate <=> D-Erythrose 4-phosphate + D-Xylulose 5-phosphate. Reaction R01067 (tkt), as in step 8 of module M00004.
8. D-Erythrose 4-phosphate + Glycerone phosphate <=> Sedoheptulose 1,7-bisphosphate. Sedoheptulose 1,7-bisphosphate <=> Glycerone phosphate + D-Erythrose 4-phosphate (R01829, EC 4.1.2.13). Catalysed by fructose-bisphosphate aldolase, class II: fba, KET34_02430, KET34_32690.
9. From the product of step 7: D-Erythrose 4-phosphate + D-Fructose 6-phosphate <=> Sedoheptulose 7-phosphate + D-Glyceraldehyde 3-phosphate. Reaction R08575 (fsa), as in step 7 of module M00004.
10. From the product of step 8: Sedoheptulose 1,7-bisphosphate <=> Sedoheptulose 7-phosphate. Reaction R01845. No gene is listed for this step.
11. Sedoheptulose 7-phosphate + D-Glyceraldehyde 3-phosphate <=> D-Ribose 5-phosphate + D-Xylulose 5-phosphate. Reaction R01641 (tkt), as in step 6 of module M00004.
12. D-Ribose 5-phosphate <=> D-Ribulose 5-phosphate. Reaction R01056 (rpiA), as in step 5 of module M00004.
13. From the product of step 11: D-Xylulose 5-phosphate <=> D-Ribulose 5-phosphate. Reaction R01529 (KET34_23445), as in step 4 of module M00004.
14. D-Ribulose 5-phosphate <=> D-Ribulose 1,5-bisphosphate. Reaction R01523. No gene is listed for this step.

[Reductive citrate cycle (Arnon-Buchanan cycle) (module M00173, partly present)]
1. Acetyl-CoA <=> Pyruvate. Reaction R01196 or R10866. No gene is listed for this step.
2. Pyruvate <=> Phosphoenolpyruvate. ATP + Pyruvate + Orthophosphate <=> AMP + Phosphoenolpyruvate + Diphosphate (R00206, EC 2.7.9.1). Catalysed by pyruvate, orthophosphate dikinase: KET34_14120.
3. Phosphoenolpyruvate <=> Oxaloacetate. Reaction R00345 (ppc), as in step 1 of module M00168.
4. Oxaloacetate <=> (S)-Malate. Reaction R00342 (mdh), as in step 2 of module M00168.
5. (S)-Malate <=> Fumarate. (S)-Malate <=> Fumarate + H2O (R01082, EC 4.2.1.2). Catalysed by fumarate hydratase, class II: fumC (KET34_16890).
6. Fumarate <=> Succinate. Quinone + Succinate <=> Hydroquinone + Fumarate (R02164, EC 1.3.5.1). Catalysed by succinate dehydrogenase flavoprotein subunit: sdhA (KET34_28500); succinate dehydrogenase iron-sulfur subunit: sdhB (KET34_28495); succinate dehydrogenase cytochrome b subunit: KET34_28505.
7. Succinate <=> Succinyl-CoA. ATP + Succinate + CoA <=> ADP + Orthophosphate + Succinyl-CoA (R00405, EC 6.2.1.5). Catalysed by succinyl-CoA synthetase alpha subunit: sucD (KET34_12560); succinyl-CoA synthetase beta subunit: sucC (KET34_12555).
8. Succinyl-CoA <=> 2-Oxoglutarate. Reaction R01197. No gene is listed for this step.
9. 2-Oxoglutarate <=> Isocitrate. Isocitrate + NADP+ <=> 2-Oxoglutarate + CO2 + NADPH + H+ (R00267, EC 1.1.1.42). Catalysed by isocitrate dehydrogenase: icd (KET34_10510).
10. Isocitrate <=> cis-Aconitate. Isocitrate <=> cis-Aconitate + H2O (R01900, EC 4.2.1.3). Catalysed by aconitate hydratase: acnA (KET34_03620).
11. cis-Aconitate <=> Citrate. Citrate <=> cis-Aconitate + H2O (R01325, EC 4.2.1.3). Catalysed by aconitate hydratase: acnA.
12. Citrate <=> (3S)-Citryl-CoA. Reaction R01322. No gene is listed for this step.
13. (3S)-Citryl-CoA <=> Oxaloacetate + Acetyl-CoA. Reaction R00354. No gene is listed for this step.

[Methylcitrate cycle (module M00982, partly present)]
1. Oxaloacetate + Propanoyl-CoA <=> 2-Methylcitrate. 2-Methylcitrate + CoA <=> Propanoyl-CoA + Oxaloacetate + H2O (R00931, EC 2.3.3.5). Catalysed by 2-methylcitrate synthase: citZ (KET34_10505).
2. 2-Methylcitrate <=> 2-Methyl-trans-aconitate. Reaction R11263. No gene is listed for this step.
3. 2-Methyl-trans-aconitate <=> (Z)-But-2-ene-1,2,3-tricarboxylate. Reaction R11264. No gene is listed for this step.
4. (Z)-But-2-ene-1,2,3-tricarboxylate <=> (2S,3R)-3-Hydroxybutane-1,2,3-tricarboxylate. (2S,3R)-3-Hydroxybutane-1,2,3-tricarboxylate <=> (Z)-But-2-ene-1,2,3-tricarboxylate + H2O (R04425, EC 4.2.1.99). Catalysed by aconitate hydratase A / 2-methylisocitrate dehydratase: acnA.
5. (2S,3R)-3-Hydroxybutane-1,2,3-tricarboxylate <=> Succinate. Reaction R00409. No gene is listed for this step.
6. Succinate <=> Fumarate. Reaction R02164 (sdhA, sdhB, KET34_28505), as in step 6 of module M00173.
7. Fumarate <=> (S)-Malate. Reaction R01082 (fumC), as in step 5 of module M00173.
8. (S)-Malate <=> Oxaloacetate. Reaction R00342 (mdh), as in step 2 of module M00168. Alternatively: (S)-Malate + Quinone <=> Oxaloacetate + Hydroquinone (R00361, EC 1.1.5.4). Catalysed by malate dehydrogenase (quinone): KET34_33750.

[Further reactions]
- Acetyl-CoA <=> Malonyl-CoA. ATP + Acetyl-CoA + HCO3- <=> ADP + Orthophosphate + Malonyl-CoA (R00742, EC 6.4.1.2). Catalysed by acetyl-CoA carboxylase, biotin carboxylase subunit: accC (KET34_22900); acetyl-CoA carboxylase carboxyl transferase subunit alpha: KET34_10480; acetyl-CoA carboxylase carboxyl transferase subunit beta: KET34_10475; acetyl-CoA carboxylase biotin carboxyl carrier protein: accB (KET34_22905).
- Propenoyl-CoA <=> Propanoyl-CoA. Propanoyl-CoA + NADP+ <=> Propenoyl-CoA + NADPH + H+ (R00919, EC 1.3.1.-). Catalysed by acrylyl-CoA reductase (NADPH): KET34_13060.
- Acetoacetyl-CoA <=> Acetyl-CoA. 2 Acetyl-CoA <=> CoA + Acetoacetyl-CoA (R00238, EC 2.3.1.9). Catalysed by acetyl-CoA C-acetyltransferase: KET34_29750.
- Catechol <=> 2-Hydroxymuconate semialdehyde. Catechol + Oxygen <=> 2-Hydroxymuconate semialdehyde (R00816, EC 1.13.11.2). Catalysed by catechol 2,3-dioxygenase: KET34_07130.
- 2-Hydroxymuconate <=> gamma-Oxalocrotonate (R03966, EC 5.3.2.6). Catalysed by 4-oxalocrotonate tautomerase: KET34_05775, KET34_32940.
- 4-Hydroxy-2-oxopentanoate <=> Pyruvate + Acetaldehyde. Acetaldehyde + Pyruvate <=> 4-Hydroxy-2-oxopentanoate (R00750, EC 4.1.3.39). Catalysed by 4-hydroxy 2-oxovalerate aldolase: KET34_09510.
- Acetaldehyde <=> Acetyl-CoA. Acetaldehyde + CoA + NAD+ <=> Acetyl-CoA + NADH + H+ (R00228, EC 1.2.1.10). Catalysed by acetaldehyde dehydrogenase / alcohol dehydrogenase: adhE (KET34_23090).
- 4-Methylcatechol <=> 2-Hydroxy-5-methyl-cis,cis-muconic semialdehyde. 4-Methylcatechol + Oxygen <=> 2-Hydroxy-5-methyl-cis,cis-muconic semialdehyde (R05295, EC 1.13.11.2). Catalysed by catechol 2,3-dioxygenase: KET34_07130.
- 2-Hydroxy-5-methyl-cis,cis-muconate <=> 2-Oxo-5-methyl-cis-muconate (R05389, EC 5.3.2.6). Catalysed by 4-oxalocrotonate tautomerase: KET34_05775, KET34_32940.
- Oxaloacetate + Acetyl-CoA <=> Citrate. Citrate + CoA <=> Acetyl-CoA + H2O + Oxaloacetate (R00351, EC 2.3.3.1, 2.3.3.5). Catalysed by citrate synthase: citZ.
- Isocitrate <=> Oxalosuccinate. Isocitrate + NADP+ <=> Oxalosuccinate + NADPH + H+ (R01899, EC 1.1.1.42). Catalysed by isocitrate dehydrogenase: icd.
- Oxalosuccinate <=> 2-Oxoglutarate. Oxalosuccinate <=> 2-Oxoglutarate + CO2 (R00268, EC 1.1.1.42). Catalysed by isocitrate dehydrogenase: icd.
- 2-Oxoglutarate <=> L-Glutamate. L-Glutamate + NADP+ + H2O <=> 2-Oxoglutarate + Ammonia + NADPH + H+ (R00248, EC 1.4.1.13, 1.4.1.4). Catalysed by glutamate dehydrogenase (NADP+): gdhA (KET34_26045); glutamate synthase (NADPH) large chain: gltB (KET34_06965); glutamate synthase (NADPH) small chain: KET34_20890.
- L-Lysine <=> D-Lysine (R00460, EC 5.1.1.10). Catalysed by amino-acid racemase: KET34_04725.
- Glycine <=> L-Serine. 5,10-Methylenetetrahydrofolate + Glycine + H2O <=> Tetrahydrofolate + L-Serine (R00945, EC 2.1.2.1). Catalysed by glycine hydroxymethyltransferase: KET34_31410.
- D-Glycerate <=> 2-Phospho-D-glycerate. D-Glycerate + ATP <=> 2-Phospho-D-glycerate + ADP (R08572, EC 2.7.1.165). Catalysed by glycerate 2-kinase: KET34_33465.
- 2-Phospho-D-glycerate <=> Phosphoenolpyruvate. 2-Phospho-D-glycerate <=> Phosphoenolpyruvate + H2O (R00658, EC 4.2.1.11). Catalysed by enolase 1/2/3: eno (KET34_00930).
- (3S)-3-Hydroxyadipyl-CoA <=> 3-Oxoadipyl-CoA. (3S)-3-Hydroxyadipyl-CoA + NAD+ <=> 3-Oxoadipyl-CoA + NADH + H+ (R06941, EC 1.1.1.157). Catalysed by 3-hydroxybutyryl-CoA dehydrogenase: KET34_21935.
- Acetate <=> Acetyl-CoA. ATP + Acetate + CoA <=> AMP + Diphosphate + Acetyl-CoA (R00235, EC 6.2.1.1). Catalysed by acetyl-CoA synthetase: KET34_14680, acsA (KET34_23635).
- 10-Formyltetrahydrofolate <=> 5,10-Methenyltetrahydrofolate. 5,10-Methenyltetrahydrofolate + H2O <=> 10-Formyltetrahydrofolate + H+ (R01655, EC 3.5.4.9). Catalysed by methylenetetrahydrofolate dehydrogenase (NADP+) / methenyltetrahydrofolate cyclohydrolase: KET34_16420, folD (KET34_22875).
- 5,10-Methenyltetrahydrofolate <=> 5,10-Methylenetetrahydrofolate. 5,10-Methylenetetrahydrofolate + NADP+ <=> 5,10-Methenyltetrahydrofolate + NADPH (R01220, EC 1.5.1.5). Catalysed by methylenetetrahydrofolate dehydrogenase (NADP+) / methenyltetrahydrofolate cyclohydrolase: KET34_16420, folD.
- 5,10-Methylenetetrahydrofolate <=> 5-Methyltetrahydrofolate. 5-Methyltetrahydrofolate + NAD+ <=> 5,10-Methylenetetrahydrofolate + NADH + H+ (R07168, EC 1.5.1.54). Catalysed by methionine synthase / methylenetetrahydrofolate reductase (NADH): KET34_23515.
- (2R)-O-Phospho-3-sulfolactate <=> (2R)-3-Sulfolactate. (2R)-O-Phospho-3-sulfolactate + H2O <=> (2R)-3-Sulfolactate + Orthophosphate (R05789, EC 3.1.3.71). Catalysed by 2-phosphosulfolactate phosphatase: KET34_22950.
- (2R)-3-Sulfolactate <=> 3-Sulfopyruvate. (2R)-3-Sulfolactate + NAD+ <=> 3-Sulfopyruvate + NADH + H+ (R07136, EC 1.1.1.37). Catalysed by malate dehydrogenase: mdh.
- L-Aspartate <=> 4-Phospho-L-aspartate. ATP + L-Aspartate <=> ADP + 4-Phospho-L-aspartate (R00480, EC 2.7.2.4). Catalysed by aspartate kinase: dapG (KET34_12905), KET34_22955.
- 4-Phospho-L-aspartate <=> L-Aspartate 4-semialdehyde. L-Aspartate 4-semialdehyde + Orthophosphate + NADP+ <=> 4-Phospho-L-aspartate + NADPH + H+ (R02291, EC 1.2.1.11). Catalysed by aspartate-semialdehyde dehydrogenase: asd (KET34_15050).
- L-Xylulose 5-phosphate <=> L-Ribulose 5-phosphate. L-Ribulose 5-phosphate <=> L-Xylulose 5-phosphate (R03244, EC 5.1.3.22). Catalysed by L-ribulose-5-phosphate 3-epimerase: KET34_01155, KET34_05575.
- L-Ribulose 5-phosphate <=> D-Xylulose 5-phosphate (R05850, EC 5.1.3.4). Catalysed by L-ribulose-5-phosphate 4-epimerase: KET34_33795.
- 3-Oxopropanoate <=> Acetyl-CoA. 3-Oxopropanoate + CoA + NAD+ <=> Acetyl-CoA + CO2 + NADH + H+ (R00705, EC 1.2.1.18, 1.2.1.27). Catalysed by malonate-semialdehyde dehydrogenase (acetylating) / methylmalonate-semialdehyde dehydrogenase: KET34_01495.
- 3-Oxopropanoate <=> Acetyl-CoA. 3-Oxopropanoate + CoA + NADP+ <=> Acetyl-CoA + CO2 + NADPH + H+ (R00706, EC 1.2.1.18). Catalysed by malonate-semialdehyde dehydrogenase (acetylating) / methylmalonate-semialdehyde dehydrogenase: KET34_01495.
- Glycerone <=> Glycerone phosphate. ATP + Glycerone <=> ADP + Glycerone phosphate (R01011, EC 2.7.1.29). Catalysed by triose/dihydroxyacetone kinase / FAD-AMP lyase (cyclizing): dhaK (KET34_04905).
- N(alpha)-Acetyl-L-2,4-diaminobutyrate <=> L-2,4-Diaminobutanoate. N(alpha)-Acetyl-L-2,4-diaminobutyrate + H2O <=> L-2,4-Diaminobutanoate + Acetate (R09801, EC 3.5.1.125). Catalysed by N2-acetyl-L-2,4-diaminobutanoate deacetylase: KET34_17550.
- Nitrite <=> Nitric oxide. Nitric oxide + H2O + Ferricytochrome c <=> Nitrite + Ferrocytochrome c + H+ (R00783, EC 1.7.2.1). Catalysed by nitrite reductase (NO-forming): KET34_21600.
- Nitrite <=> Nitric oxide. Nitric oxide + H2O + Oxidized azurin <=> Nitrite + Reduced azurin + H+ (R00785, EC 1.7.2.1). Catalysed by nitrite reductase (NO-forming): KET34_21600.
- Thiosulfate <=> Tetrathionate. 2 Thiosulfate + Decylubiquinone <=> Tetrathionate + Decylubiquinol (R07177, EC 1.8.5.2). Catalysed by thiosulfate dehydrogenase (quinone) large subunit: KET34_04030.
- Acetaldehyde <=> Acetate. Acetaldehyde + NAD+ + H2O <=> Acetate + NADH + H+ (R00710, EC 1.2.1.3). Catalysed by aldehyde dehydrogenase (NAD+): KET34_17215.
- Pyruvate <=> Phosphoenolpyruvate. ATP + Pyruvate <=> ADP + Phosphoenolpyruvate (R00200, EC 2.7.1.40). Catalysed by pyruvate kinase: pyk (KET34_01560), pyk (KET34_10485).
- Pyruvate <=> Acetyl-CoA. Pyruvate + CoA + NAD+ <=> Acetyl-CoA + CO2 + NADH + H+ (R00209, EC 1.2.1.104). Catalysed by pyruvate dehydrogenase E1 component subunit alpha: pdhA (KET34_20920); pyruvate dehydrogenase E1 component subunit beta: KET34_20915; dihydrolipoyl dehydrogenase: lpdA (KET34_04310), lpdA (KET34_20905), lpdA (KET34_22770); pyruvate dehydrogenase E2 component (dihydrolipoyllysine-residue acetyltransferase): KET34_20910.
- Pyruvate <=> Acetyl-CoA. Acetyl-CoA + Formate <=> CoA + Pyruvate (R00212, EC 2.3.1.54). Catalysed by formate C-acetyltransferase: pflB (KET34_23085).
- (S)-3-Hydroxybutanoyl-CoA <=> Acetoacetyl-CoA. (S)-3-Hydroxybutanoyl-CoA + NADP+ <=> Acetoacetyl-CoA + NADPH + H+ (R01976, EC 1.1.1.157). Catalysed by 3-hydroxybutyryl-CoA dehydrogenase: KET34_21935.
- L-Glutamate <=> L-Glutamine. 2 L-Glutamate + NADP+ <=> L-Glutamine + 2-Oxoglutarate + NADPH + H+ (R00114, EC 1.4.1.13). Catalysed by glutamate synthase (NADPH) large chain: gltB; glutamate synthase (NADPH) small chain: KET34_20890.
- 2-Oxoglutarate <=> Succinyl-CoA. 2-Oxoglutarate + CoA + NAD+ <=> Succinyl-CoA + CO2 + NADH + H+ (R08549, EC 1.2.1.105). Catalysed by 2-oxoglutarate dehydrogenase E1 component: KET34_09330; dihydrolipoyl dehydrogenase: lpdA; 2-oxoglutarate dehydrogenase E2 component (dihydrolipoamide succinyltransferase): odhB (KET34_09335).
- L-Glutamyl-tRNA(Glu) <=> (S)-4-Amino-5-oxopentanoate. L-Glutamyl-tRNA(Glu) + NADPH + H+ <=> (S)-4-Amino-5-oxopentanoate + tRNA(Glu) + NADP+ (R04109, EC 1.2.1.70). Catalysed by glutamyl-tRNA reductase: KET34_27795.
- (S)-4-Amino-5-oxopentanoate <=> 5-Aminolevulinate. 5-Aminolevulinate <=> (S)-4-Amino-5-oxopentanoate (R02272, EC 5.4.3.8). Catalysed by glutamate-1-semialdehyde 2,1-aminomutase: KET34_03730, KET34_15555, hemL (KET34_27765).
- 5-Aminolevulinate <=> Porphobilinogen. 2 5-Aminolevulinate <=> Porphobilinogen + 2 H2O (R00036, EC 4.2.1.24). Catalysed by porphobilinogen synthase: hemB (KET34_27770).
